Bacterial secretion system - Burkholderia multivorans DDS 15A-1
KEGG pathway bmk03070
Organism: Burkholderia multivorans DDS 15A-1 (Prokaryotes > Bacteria > Betaproteobacteria > Burkholderia)
Genes are placed on KEGG's reference pathway by orthology. The organism may not use every step.
Class: Environmental Information Processing > Membrane transport

Genes
* DM80_297: outer membrane efflux family protein [K12340]
* DM80_5281: outer membrane efflux family protein [K12340]
* DM80_5124: type III secretion outer membrane pore, YscC/HrcC family [K03219]
* DM80_5128: type III secretion apparatus lipoprotein, YscJ/HrcJ family [K03222]
* epaP (DM80_5138): type III secretion apparatus protein, YscR/HrcR family [K03226]
* DM80_5123: type III secretion , HrpO family protein [K03227]
* epaR (DM80_5133): type III secretion apparatus protein SpaR/YscT/HrcT [K03228]
* DM80_5134: flhB HrpN YscU SpaS family protein [K03229]
* DM80_5122: type III secretion , HrcV family protein [K03230]
* DM80_5131: type III secretion apparatus H+-transporting two-sector ATPase [K03224; EC 7.4.2.8]
* epaO (DM80_5139): type III secretion apparatus protein, YscQ/HrcQ family [K03225]
* DM80_5130: type III secretion apparatus protein, HrpE/YscL family [K03223]
* gspD (DM80_1627): type II secretion system protein D [K02453]
* DM80_1630: putative gspC [K02452]
* gspF (DM80_1629): type II secretion system protein F [K02455]
* gspG (DM80_1631): type II secretion system protein G [K02456]
* gspH (DM80_1632): type II secretion system protein H [K02457]
* gspI (DM80_1633): type II secretion system protein I [K02458]
* DM80_1634: hypothetical protein [K02459]
* DM80_1635: type II secretion system (T2SS), K family protein [K02460]
* gspL (DM80_1636): type II secretion system protein L [K02461]
* DM80_1637: type II secretion system (T2SS), M family protein [K02462]
* gspE (DM80_1628): type II secretion system protein E [K02454; EC 7.4.2.8]
* secD (DM80_951): export membrane protein SecD [K03072]
* secF (DM80_952): export membrane protein SecF [K03074]
* secE (DM80_1343): preprotein translocase, SecE subunit [K03073]
* secG (DM80_2713): preprotein translocase, SecG subunit [K03075]
* secY (DM80_1309): preprotein translocase, SecY subunit [K03076]
* yajC (DM80_950): preprotein translocase, YajC subunit [K03210]
* yidC (DM80_1687): membrane protein insertase, YidC/Oxa1 family [K03217]
* secA (DM80_1099): preprotein translocase, SecA subunit [K03070; EC 7.4.2.8]
* ftsY (DM80_2106): signal recognition particle-docking protein FtsY [K03110]
* secB (DM80_2063): protein-export chaperone SecB [K03071]
* ffh (DM80_1077): signal recognition particle protein [K03106; EC 3.6.5.4]
* tatA (DM80_1241): twin arginine-targeting translocase, TatA/E family protein [K03116]
* tatB (DM80_1240): twin arginine-targeting protein translocase TatB [K03117]
* tatC (DM80_1239): twin arginine-targeting protein translocase TatC [K03118]
* DM80_5137: transglycosylase SLT domain protein [K03194]
* DM80_644: type IV secretory system Conjugative DNA transfer family protein [K03205; EC 7.4.2.8]
* DM80_4556: Rhs element Vgr family protein [K11904]
* DM80_1227: Rhs element Vgr family protein [K11904]
* DM80_1671: Rhs element Vgr family protein [K11904]
* DM80_895: Rhs element Vgr family protein [K11904]
* DM80_5233: Rhs element Vgr family protein [K11904]
* DM80_6172: Rhs element Vgr family protein [K11904]
* DM80_1205: Rhs element Vgr family protein [K11904]
* DM80_1211: type VI secretion system effector, Hcp1 family protein [K11903]
* DM80_5230: type VI secretion system effector, Hcp1 family protein [K11903]
* DM80_1215: type VI secretion lipofamily protein [K11906]
* DM80_5231: type VI secretion lipofamily protein [K11906]
* DM80_4562: intracellular multiplication and macrophage-killing family protein [K11891]
* DM80_1186: intracellular multiplication and macrophage-killing family protein [K11891]
* DM80_4561: type IV/VI secretion system , DotU family domain protein [K11892]
* DM80_1217: type IV/VI secretion system , DotU family domain protein [K11892]
* DM80_5241: type VI secretion system OmpA/MotB family protein [K11892]
* DM80_5244: type IV/VI secretion system , DotU family domain protein [K11892]
* clpV (DM80_1207): type VI secretion ATPase, ClpV1 family [K11907]
* clpV (DM80_5227): type VI secretion ATPase, ClpV1 family [K11907]
